UTP and CTP dephosphorylation I in Bacteroides caecimuris
Subsystem of I48 (AGStecher/OMM12-Resource), a genome-scale metabolic model of Bacteroides caecimuris. It holds 18 reactions and 8 genes.

1. ATP phosphohydrolase (protein-secreting) (rxn00062_c0), EC 7.1.2.2, 3.6.3.14
   H2O + ATP -> H+ + ADP + Phosphate  (cytosol)
   Genes: ((QQR17165_1 or QQR17411_1) and QQR17404_1) or QQR16629_1 or QQR16820_1 or QQR19143_1

2. Adenosine 5'-monophosphate phosphohydrolase (rxn00132_c0), EC 3.1.3.5
   H2O + AMP -> Phosphate + Adenosine  (cytosol)
   Genes: QQR18680_1

3. Cytidine-5'-monophosphate phosphohydrolase (rxn00363_c0), EC 3.1.3.5
   H2O + CMP -> Phosphate + Cytidine  (cytosol)
   Genes: QQR18680_1

4. UTP:ammonia ligase(ADP-forming) (rxn00410_c0), EC 6.3.4.2
   ATP + NH3 + UTP -> 2 H+ + ADP + Phosphate + CTP  (cytosol)
   Genes: QQR17264_1

5. UTP:L-glutamine amido-ligase (ADP-forming) (rxn00412_c0), EC 6.3.4.2
   H2O + ATP + L-Glutamine + UTP -> 2 H+ + ADP + Phosphate + L-Glutamate + CTP  (cytosol)
   Genes: QQR17264_1

6. Uridine 5'-monophosphate phosphohydrolase (rxn00708_c0), EC 3.1.3.5
   H2O + UMP -> Phosphate + Uridine  (cytosol)
   Genes: QQR18680_1

7. Inosine 5'-monophosphate phosphohydrolase (rxn00831_c0), EC 3.1.3.5
   H2O + IMP -> Phosphate + Inosine  (cytosol)
   Genes: QQR18680_1

8. Guanosine 5'-monophosphate phosphohydrolase (rxn00913_c0), EC 3.1.3.5
   H2O + GMP -> Phosphate + Guanosine  (cytosol)
   Genes: QQR18680_1

9. Thymidylate 5'-phosphohydrolase (rxn01145_c0), EC 3.1.3.5
   H2O + dTMP -> Phosphate + Thymidine  (cytosol)
   Genes: QQR18680_1

10. 2'-Deoxycytidine 5'-monophosphate phosphohydrolase (rxn01218_c0), EC 3.1.3.5
   H2O + dCMP -> Phosphate + Deoxycytidine  (cytosol)
   Genes: QQR18680_1

11. 2'-Deoxyguanosine 5'-monophosphate phosphohydrolase (rxn01445_c0), EC 3.1.3.5
   H2O + dGMP -> Phosphate + Deoxyguanosine  (cytosol)
   Genes: QQR18680_1

12. 2'-Deoxyadenosine 5'-monophosphate phosphohydrolase (rxn01507_c0), EC 3.1.3.5
   H2O + dAMP -> Phosphate + Deoxyadenosine  (cytosol)
   Genes: QQR18680_1

13. 2'-Deoxyuridine 5'-monophosphate phosphohydrolase (rxn01521_c0), EC 3.1.3.5
   H2O + dUMP -> Phosphate + Deoxyuridine  (cytosol)
   Genes: QQR18680_1

14. Nicotinamide ribonucleotide phosphohydrolase (rxn01670_c0), EC 3.1.3.5
   H2O + Nicotinamide ribonucleotide -> Phosphate + N-Ribosylnicotinamide  (cytosol)
   Genes: QQR18680_1

15. Xanthosine 5'-phosphate phosphohydrolase (rxn01961_c0), EC 3.1.3.5
   H2O + XMP -> Phosphate + Xanthosine  (cytosol)
   Genes: QQR18680_1

16. Nicotinate D-ribonucleotide phosphohydrolase (rxn02400_c0), EC 3.1.3.5
   H2O + Nicotinate ribonucleotide -> Phosphate + Nicotinate D-ribonucleoside  (cytosol)
   Genes: QQR18680_1

17. 5'-ribonucleotide phosphohydrolase (rxn05050_c0), EC 3.1.3.5
   H2O + 5'-Ribonucleotide -> H+ + Phosphate + Ribonucleoside  (cytosol)
   Genes: QQR18680_1

18. 5'-nucleotidase (dIMP) (rxn09010_c0), EC 3.1.3.5
   H2O + dIMP -> Phosphate + Deoxyinosine  (cytosol)
   Genes: QQR18680_1